One subsystem of NL_bin_18_pep (JianfengLiu1/Biohydrogen_GEMs_iMeta), a genome-scale metabolic model of an organism or community that the file does not name: 31 reactions and 8 genes.
The model file names no subsystems; reactions are grouped by the subsystem or pathway that their identifiers have in BiGG, VMH, KEGG or MetaCyc, so a group may be only a fragment of its pathway.

reaction | equation | compartment | EC | gene rule | PMID
Acetyl-CoA acyltransferase (hexadecanoyl-CoA), (r) | 3-Oxooctadecanoyl-CoA + CoA <=> Acetyl-CoA + Palmitoyl-CoA (n-C16:0CoA) | cytosol | - | NL_bin_18_GM000089 | -
Acetyl-CoA C-acetyltransferase | 2 Acetyl-CoA <=> Acetoacetyl-CoA + CoA | cytosol | 2.3.1.9 | NL_bin_18_GM000089 or NL_bin_18_GM000687 | -
3-hydroxyacyl-CoA dehydrogenase (acetoacetyl-CoA) | Acetoacetyl-CoA + H+ + NADH <=> (S)-3-Hydroxybutanoyl-CoA + NAD+ | cytosol | 1.1.1.35 | - | -
3-hydroxyacyl-CoA dehydratase (3-hydroxybutanoyl-CoA) | (S)-3-Hydroxybutanoyl-CoA <=> Crotonoyl-CoA + H2O | cytosol | 4.2.1.150, 4.2.1.17, 4.2.1.55 | NL_bin_18_GM001216 | -
Acyl-CoA dehydrogenase (butanoyl-CoA) | Crotonoyl-CoA + FADH2 => Butanoyl-CoA + FAD | cytosol | - | NL_bin_18_GM000231 or NL_bin_18_GM001082 | -
Acetyl-CoA C-acyltransferase (butanoyl-CoA) (r) | Acetyl-CoA + Butanoyl-CoA <=> 3-Oxohexanoyl-CoA + CoA | cytosol | 2.3.1.16, 2.3.1.9 | NL_bin_18_GM000089 | -
3-ketoacyl-CoA thiolase | 3-Oxohexanoyl-CoA + CoA => Acetyl-CoA + Butanoyl-CoA | cytosol | - | - | -
Acetyl-CoA C-acyltransferase (hexanoyl-CoA) (r) | Acetyl-CoA + Hexanoyl-CoA (n-C6:0CoA) <=> 3-Oxooctanoyl-CoA + CoA | cytosol | 2.3.1.9 | NL_bin_18_GM000089 | -
Acetyl-CoA C-acyltransferase (octanoyl-CoA) (r) | Acetyl-CoA + Octanoyl-CoA (n-C8:0CoA) <=> 3-Oxodecanoyl-CoA + CoA | cytosol | 2.3.1.16, 2.3.1.9 | NL_bin_18_GM000089 | -
Acetyl-CoA C-acyltransferase (decanoyl-CoA) (r) | Acetyl-CoA + Decanoyl-CoA (n-C10:0CoA) <=> 3-Oxododecanoyl-CoA + CoA | cytosol | 2.3.1.9 | NL_bin_18_GM000089 | -
Acetyl-CoA C-acyltransferase (dodecanoyl-CoA) (r) | Acetyl-CoA + Dodecanoyl-CoA (n-C12:0CoA) <=> 3-Oxotetradecanoyl-CoA + CoA | cytosol | 2.3.1.16, 2.3.1.9 | NL_bin_18_GM000089 | -
3-hydroxyacyl-CoA dehydrogenase (3-oxotetradecanoyl-CoA) | 3-Oxotetradecanoyl-CoA + H+ + NADH <=> (S)-3-Hydroxytetradecanoyl-CoA + NAD+ | cytosol | 1.1.1.211, 1.1.1.35 | - | -
3-hydroxyacyl-CoA dehydratase (3-hydroxytetradecanoyl-CoA) | (S)-3-Hydroxytetradecanoyl-CoA <=> H2O + Trans-Tetradec-2-enoyl-CoA | cytosol | 4.2.1.17, 4.2.1.74 | NL_bin_18_GM001216 | -
3-cis-2-trans-enoyl-CoA isomerase | Tetradecenoyl-CoA (n-C14:1CoA) <=> Trans-Tetradec-2-enoyl-CoA | cytosol | 5.3.3.8 | NL_bin_18_GM001216 | -
Acetyl-CoA C-acyltransferase (tetradecanoyl-CoA) (r) | Acetyl-CoA + Tetradecanoyl-CoA (n-C14:0CoA) <=> 3-Oxohexadecanoyl-CoA + CoA | cytosol | 2.3.1.155, 2.3.1.16, 2.3.1.9 | NL_bin_18_GM000089 | -
3-hydroxyacyl-CoA dehydrogenase (3-oxohexadecanoyl-CoA) | 3-Oxohexadecanoyl-CoA + H+ + NADH <=> (S)-3-Hydroxyhexadecanoyl-CoA + NAD+ | cytosol | 1.1.1.211, 1.1.1.35 | - | -
3-hydroxyacyl-CoA dehydratase (3-hydroxyhexadecanoyl-CoA) | (S)-3-Hydroxyhexadecanoyl-CoA <=> H2O + Trans-Hexadec-2-enoyl-CoA | cytosol | 4.2.1.17, 4.2.1.74 | NL_bin_18_GM001216 | -
3-cis-2-trans-enoyl-CoA isomerase | Hexadecenoyl-CoA (n-C16:1CoA) <=> Trans-Hexadec-2-enoyl-CoA | cytosol | 5.3.3.8 | NL_bin_18_GM001216 | -
Acetyl-CoA carboxylase | Acetyl-CoA + ATP + Bicarbonate => ADP + H+ + Malonyl CoA + Phosphate | cytosol | 6.4.1.2 | NL_bin_18_GM000299 | -
Malonyl-CoA-ACP transacylase | Acyl carrier protein + Malonyl CoA <=> CoA + Malonyl-[acyl-carrier protein] | cytosol | 2.3.1.-, 2.3.1.0, 2.3.1.39, 2.3.1.85, 2.3.1.86 | NL_bin_18_GM000218 | -
Acetyl-CoA:oxalate CoA-transferase | Acetyl-CoA + Oxalate <=> Acetate + Oxalyl-CoA | cytosol | - | NL_bin_18_GM000421 | -
Acetyl-CoA C-acyltransferase (3-oxovaleryl-CoA) | Acetyl-CoA + Propanoyl-CoA <=> 3-Ocopentanoyl-CoA + CoA | cytosol | - | NL_bin_18_GM000089 | -
3-hydroxyacyl-CoA dehydrogenase (3-hydroxyacyl-CoA dehydrogenase (3-oxovaleryl-CoA)) | 3-Ocopentanoyl-CoA + H+ + NADH <=> 3-Hydroxypentoyl-CoA + NAD+ | cytosol | - | - | -
3-hydroxyacyl-CoA dehydratase (3-hydroxypentanoyl-CoA) | 3-Hydroxypentoyl-CoA <=> H2O + Pent-2-enoyl-CoA | cytosol | - | NL_bin_18_GM001216 | -
Acyl-CoA dehydrogenase (butanoyl-CoA) | Butanoyl-CoA + FAD => Crotonoyl-CoA + FADH2 | cytosol | 1.3.3.6, 1.3.8.1, 1.3.8.7, 1.3.99.-, 1.3.99.3 | - | -
Acyl-CoA dehydrogenase (hexanoyl-CoA) | FAD + Hexanoyl-CoA (n-C6:0CoA) <=> FADH2 + Trans-Hex-2-enoyl-CoA | cytosol | 1.3.99.3 | - | -
Acyl-CoA dehydrogenase (dodecanoyl-CoA) | Dodecanoyl-CoA (n-C12:0CoA) + FAD <=> Trans-Dodec-2-enoyl-CoA + FADH2 | cytosol | 1.3.3.6, 1.3.8.7, 1.3.8.8, 1.3.99.-, 1.3.99.3 | - | -
3-hydroxyacyl-CoA dehydratase (3-hydroxydodecanoyl-CoA) | (S)-3-Hydroxydodecanoyl-CoA <=> Trans-Dodec-2-enoyl-CoA + H2O | cytosol | 4.2.1.17, 4.2.1.74 | NL_bin_18_GM001216 | -
3-cis-2-trans-enoyl-CoA isomerase | Octadecenoyl-CoA (n-C18:1CoA) <=> Trans-Octadec-2-enoyl-CoA | cytosol | 5.3.3.8 | NL_bin_18_GM001216 | -
3-hydroxyacyl-CoA dehydratase (3-hydroxyoctadecanoyl-CoA) | (S)-3-Hydroxyoctadecanoyl-CoA <=> H2O + Trans-Octadec-2-enoyl-CoA | cytosol | 4.2.1.134, 4.2.1.17 | NL_bin_18_GM001216 | -
3-hydroxyacyl-CoA dehydrogenase (3-oxooctadecanoyl-CoA), peroxisomal | 3-Oxooctadecanoyl-CoA + H+ + NADH <=> (S)-3-Hydroxyoctadecanoyl-CoA + NAD+ | cytosol | 1.1.1.35 | - | -

Genes: NL_bin_18_GM000089, NL_bin_18_GM000687, NL_bin_18_GM000299, NL_bin_18_GM000231, NL_bin_18_GM001082, NL_bin_18_GM000421, NL_bin_18_GM001216, NL_bin_18_GM000218

Subsystem: Membrane Lipid Metabolism